A KEGG organism pathway
Organism: Alcaligenes ammonioxydans (Prokaryotes > Bacteria > Betaproteobacteria > Alcaligenes) (part 2 of 2)
Genes are placed on KEGG's reference pathway by orthology. The organism may not use every step.

[Further reactions]
* Succinate semialdehyde <=> Succinate. Succinate semialdehyde + NADP+ + H2O <=> Succinate + NADPH + H+ (R00714, EC 1.2.1.16, 1.2.1.79). Catalysed by succinate-semialdehyde dehydrogenase / glutarate-semialdehyde dehydrogenase: FE795_12850, FE795_16790.
* (S)-3-Hydroxybutanoyl-CoA <=> Acetoacetyl-CoA. (S)-3-Hydroxybutanoyl-CoA + NADP+ <=> Acetoacetyl-CoA + NADPH + H+ (R01976, EC 1.1.1.157). Catalysed by 3-hydroxybutyryl-CoA dehydrogenase: FE795_01440, FE795_01720.
* 4-Methylcatechol <=> 3-Methyl-cis,cis-hexadienedioate. 4-Methylcatechol + Oxygen <=> 3-Methyl-cis,cis-hexadienedioate (R05299, EC 1.13.11.1). Catalysed by catechol 1,2-dioxygenase: catA.
* 3-Methyl-cis,cis-hexadienedioate <=> 3-Methylmuconolactone (R09229, EC 5.5.1.1). Catalysed by muconate cycloisomerase: FE795_07445.
* L-Glutamate <=> L-Glutamine. 2 L-Glutamate + NADP+ <=> L-Glutamine + 2-Oxoglutarate + NADPH + H+ (R00114, EC 1.4.1.13). Catalysed by glutamate synthase (NADPH) large chain: FE795_01700; glutamate synthase (NADPH) small chain: FE795_01695.
* L-Glutamate <=> 2-Oxoglutarate. L-Glutamate + NAD+ + H2O <=> 2-Oxoglutarate + Ammonia + NADH + H+ (R00243, EC 1.4.1.3). Catalysed by glutamate dehydrogenase (NAD(P)+): FE795_00995.
* 2-Oxoglutarate <=> Succinyl-CoA. 2-Oxoglutarate + CoA + NAD+ <=> Succinyl-CoA + CO2 + NADH + H+ (R08549, EC 1.2.1.105). Catalysed by 2-oxoglutarate dehydrogenase E1 component: FE795_04905; dihydrolipoyl dehydrogenase: lpdA, FE795_09720; 2-oxoglutarate dehydrogenase E2 component (dihydrolipoamide succinyltransferase): odhB (FE795_04910).
* L-Glutamate <=> 4-Aminobutanoate. L-Glutamate <=> 4-Aminobutanoate + CO2 (R00261, EC 4.1.1.15). Catalysed by glutamate decarboxylase: FE795_05660.
* L-Glutamate <=> L-Glutamyl-tRNA(Glu). tRNA(Glu) + L-Glutamate + ATP <=> L-Glutamyl-tRNA(Glu) + Diphosphate + AMP (R05578, EC 6.1.1.17). Catalysed by glutamyl-tRNA synthetase: FE795_14380.
* L-Glutamyl-tRNA(Glu) <=> (S)-4-Amino-5-oxopentanoate. L-Glutamyl-tRNA(Glu) + NADPH + H+ <=> (S)-4-Amino-5-oxopentanoate + tRNA(Glu) + NADP+ (R04109, EC 1.2.1.70). Catalysed by glutamyl-tRNA reductase: FE795_15475.
* (S)-4-Amino-5-oxopentanoate <=> 5-Aminolevulinate. 5-Aminolevulinate <=> (S)-4-Amino-5-oxopentanoate (R02272, EC 5.4.3.8). Catalysed by glutamate-1-semialdehyde 2,1-aminomutase: hemL (FE795_14540).
* 5-Aminolevulinate <=> Porphobilinogen. 2 5-Aminolevulinate <=> Porphobilinogen + 2 H2O (R00036, EC 4.2.1.24). Catalysed by porphobilinogen synthase: hemB (FE795_16615).
* Porphobilinogen <=> Hydroxymethylbilane. 4 Porphobilinogen + H2O <=> Hydroxymethylbilane + 4 Ammonia (R00084, EC 2.5.1.61). Catalysed by hydroxymethylbilane synthase: hemC (FE795_10225).
* Hydroxymethylbilane <=> Uroporphyrinogen III. Hydroxymethylbilane <=> Uroporphyrinogen III + H2O (R03165, EC 4.2.1.75). Catalysed by uroporphyrinogen-III synthase: FE795_10220.
* Uroporphyrinogen III <=> Precorrin 2. 2 S-Adenosyl-L-methionine + Uroporphyrinogen III <=> 2 S-Adenosyl-L-homocysteine + Precorrin 2 (R03194, EC 2.1.1.107). Catalysed by uroporphyrin-III C-methyltransferase / precorrin-2 dehydrogenase / sirohydrochlorin ferrochelatase: FE795_10505, cobA (FE795_16845); uroporphyrin-III C-methyltransferase: cobA (FE795_10470); uroporphyrin-III C-methyltransferase: FE795_10215.
* Precorrin 2 <=> Sirohydrochlorin. Precorrin 2 + NAD+ <=> Sirohydrochlorin + NADH + H+ (R03947, EC 1.3.1.76). Catalysed by uroporphyrin-III C-methyltransferase / precorrin-2 dehydrogenase / sirohydrochlorin ferrochelatase: FE795_10505, cobA.
* Isocitrate <=> Glyoxylate. Isocitrate <=> Succinate + Glyoxylate (R00479, EC 4.1.3.1). Catalysed by isocitrate/methylisocitrate lyase: aceA (FE795_11050).
* 3-Phospho-D-glycerate <=> 3-Phosphonooxypyruvate. 3-Phospho-D-glycerate + NAD+ <=> 3-Phosphonooxypyruvate + NADH + H+ (R01513, EC 1.1.1.95). Catalysed by D-3-phosphoglycerate dehydrogenase / 2-oxoglutarate reductase: serA (FE795_02995).
* D-Ribose 5-phosphate <=> 5-Phospho-alpha-D-ribose 1-diphosphate. ATP + D-Ribose 5-phosphate <=> AMP + 5-Phospho-alpha-D-ribose 1-diphosphate (R01049, EC 2.7.6.1). Catalysed by ribose-phosphate pyrophosphokinase: FE795_02750.
* D-Lysine <=> 6-Amino-2-oxohexanoate. D-Lysine + 2-Oxo acid <=> 6-Amino-2-oxohexanoate + D-Amino acid (R02851, EC 2.6.1.21). Catalysed by D-alanine transaminase: FE795_01165.
* Delta1-Piperideine-2-carboxylate <=> L-Pipecolate. L-Pipecolate + NAD+ <=> Delta1-Piperideine-2-carboxylate + NADH + H+ (R02201, EC 1.5.1.1). Catalysed by 1-piperideine-2-carboxylate/1-pyrroline-2-carboxylate reductase [NAD(P)H]: FE795_13800.
* L-Serine <=> O-Acetyl-L-serine. L-Serine + Acetyl-CoA <=> O-Acetyl-L-serine + CoA (R00586, EC 2.3.1.30). Catalysed by serine O-acetyltransferase: FE795_12015.
* Hydrogen sulfide + O-Acetyl-L-serine <=> Acetate + L-Cysteine. O-Acetyl-L-serine + Hydrogen sulfide <=> L-Cysteine + Acetate (R00897, EC 2.5.1.47). Catalysed by cysteine synthase: cysK (FE795_10015), FE795_11385.
* L-Serine <=> 5,10-Methylenetetrahydromethanopterin. L-Serine + 5,6,7,8-Tetrahydromethanopterin <=> 5,10-Methylenetetrahydromethanopterin + Glycine + H2O (R09099, EC 2.1.2.1). Catalysed by glycine hydroxymethyltransferase: FE795_13005, FE795_13020, FE795_14285.
* 2-Phospho-D-glycerate <=> 3-Phospho-D-glycerate (R01518, EC 5.4.2.11). Catalysed by 2,3-bisphosphoglycerate-dependent phosphoglycerate mutase: gpmA (FE795_15185); 2,3-bisphosphoglycerate-dependent phosphoglycerate mutase: FE795_04155.
* alpha-D-Glucose 6-phosphate <=> beta-D-Fructose 6-phosphate (R02740, EC 5.3.1.9). Catalysed by glucose-6-phosphate isomerase: pgi.
* Toluate <=> cis-1,2-Dihydroxy-4-methylcyclohexa-3,5-diene-1-carboxylate. Toluate + Oxygen + NADPH + H+ <=> cis-1,2-Dihydroxy-4-methylcyclohexa-3,5-diene-1-carboxylate + NADP+ (R05291, EC 1.14.12.-). Catalysed by benzoate/toluate 1,2-dioxygenase subunit alpha: FE795_07775; benzoate/toluate 1,2-dioxygenase subunit beta: benB; benzoate/toluate 1,2-dioxygenase reductase component: FE795_07785.
* cis-1,2-Dihydroxy-4-methylcyclohexa-3,5-diene-1-carboxylate <=> 4-Methylcatechol. cis-1,2-Dihydroxy-4-methylcyclohexa-3,5-diene-1-carboxylate + NADP+ <=> 4-Methylcatechol + CO2 + NADPH + H+ (R05293, EC 1.3.1.67). Catalysed by dihydroxycyclohexadiene carboxylate dehydrogenase: FE795_07790.
* Homogentisate <=> 4-Maleylacetoacetate. Homogentisate + Oxygen <=> 4-Maleylacetoacetate (R02519, EC 1.13.11.5). Catalysed by homogentisate 1,2-dioxygenase: FE795_02705.
* 4-Maleylacetoacetate <=> 4-Fumarylacetoacetate (R03181, EC 5.2.1.2). Catalysed by maleylacetoacetate isomerase: maiA (FE795_11750).
* 2,5-Dihydroxybenzoate <=> Maleylpyruvate. 2,5-Dihydroxybenzoate + Oxygen <=> Maleylpyruvate (R02656, EC 1.13.11.4). Catalysed by gentisate 1,2-dioxygenase: FE795_00235.
* 3-Fumarylpyruvate <=> Fumarate + Pyruvate. 3-Fumarylpyruvate + H2O <=> Fumarate + Pyruvate (R01085, EC 3.7.1.20). Catalysed by fumarylpyruvate hydrolase: FE795_10200.
* 4-Hydroxybenzoate <=> Phenol. 4-Hydroxybenzoate <=> Phenol + CO2 (R01238, EC 4.1.1.61). Catalysed by flavin prenyltransferase: FE795_15455.
* Formate <=> CO2. Formate + NAD+ <=> H+ + CO2 + NADH (R00519, EC 1.17.1.9). Catalysed by formate dehydrogenase major subunit: fdhF (FE795_03055), fdnG (FE795_15550); formate dehydrogenase iron-sulfur subunit: FE795_03060, fdxH (FE795_15555); formate dehydrogenase subunit delta: FE795_03045; formate dehydrogenase subunit gamma: FE795_03065, FE795_15560.
* 4-Hydroxybenzoate <=> 4-Hydroxybenzoyl-CoA. 4-Hydroxybenzoyl-CoA + H2O <=> 4-Hydroxybenzoate + CoA (R01301, EC 3.1.2.23). Catalysed by 4-hydroxybenzoyl-CoA thioesterase: FE795_00225.
* 2,3-Dihydroxybenzoate <=> Catechol. 2,3-Dihydroxybenzoate <=> Catechol + CO2 (R00821, EC 4.1.1.46). Catalysed by 2,3-dihydroxybenzoate decarboxylase: FE795_14010.
* Benzoate <=> (1R,6S)-1,6-Dihydroxycyclohexa-2,4-diene-1-carboxylate. Benzoate + NADPH + H+ + Oxygen <=> (1R,6S)-1,6-Dihydroxycyclohexa-2,4-diene-1-carboxylate + NADP+ (R05622, EC 1.14.12.10). Catalysed by benzoate/toluate 1,2-dioxygenase subunit alpha: FE795_07775; benzoate/toluate 1,2-dioxygenase subunit beta: benB; benzoate/toluate 1,2-dioxygenase reductase component: FE795_07785.
* Methylamine <=> Formaldehyde. Methylamine + H2O + 2 Amicyanin <=> Formaldehyde + Ammonia + 2 Reduced amicyanin + 2 H+ (R00606, EC 1.4.9.1). Catalysed by methylamine dehydrogenase light chain: FE795_01645; methylamine dehydrogenase heavy chain: FE795_01630.
* S-(Hydroxymethyl)glutathione <=> S-Formylglutathione. S-(Hydroxymethyl)glutathione + NAD+ <=> S-Formylglutathione + NADH + H+ (R06983, EC 1.1.1.284). Catalysed by S-(hydroxymethyl)glutathione dehydrogenase / alcohol dehydrogenase: FE795_16305.
* S-Formylglutathione <=> Formate. S-Formylglutathione + H2O <=> Formate + Glutathione (R00527, EC 3.1.2.12). Catalysed by S-formylglutathione hydrolase: fghA (FE795_16300).
* Toluene <=> o-Cresol. Toluene + Oxygen + NADH + H+ <=> o-Cresol + NAD+ + H2O (R03560, EC 1.14.13.243). Catalysed by phenol/toluene 2-monooxygenase (NADH) P3/A3: FE795_07745; phenol/toluene 2-monooxygenase (NADH) P1/A1: FE795_07735; phenol/toluene 2-monooxygenase (NADH) P2/A2: FE795_07740; phenol/toluene 2-monooxygenase (NADH) P4/A4: FE795_07750; phenol/toluene 2-monooxygenase (NADH) P5/A5: FE795_07755; phenol/toluene 2-monooxygenase (NADH) P0/A0: FE795_07730.
* o-Cresol <=> 2,3-Dihydroxytoluene. o-Cresol + Oxygen + NADH + H+ <=> 2,3-Dihydroxytoluene + NAD+ + H2O (R03608, EC 1.14.13.243). Catalysed by phenol/toluene 2-monooxygenase (NADH) P3/A3: FE795_07745; phenol/toluene 2-monooxygenase (NADH) P1/A1: FE795_07735; phenol/toluene 2-monooxygenase (NADH) P2/A2: FE795_07740; phenol/toluene 2-monooxygenase (NADH) P4/A4: FE795_07750; phenol/toluene 2-monooxygenase (NADH) P5/A5: FE795_07755; phenol/toluene 2-monooxygenase (NADH) P0/A0: FE795_07730.
* L-Aspartate 4-semialdehyde <=> (2S,4S)-4-Hydroxy-2,3,4,5-tetrahydrodipicolinate. L-Aspartate 4-semialdehyde + Pyruvate <=> (2S,4S)-4-Hydroxy-2,3,4,5-tetrahydrodipicolinate + H2O (R10147, EC 4.3.3.7). Catalysed by 4-hydroxy-tetrahydrodipicolinate synthase: FE795_01605, FE795_03995, FE795_04365.
* Ectoine <=> 5-Hydroxyectoine. Ectoine + 2-Oxoglutarate + Oxygen <=> 5-Hydroxyectoine + Succinate + CO2 (R08050, EC 1.14.11.55). Catalysed by ectoine hydroxylase: thpD (FE795_11605).
* 3-Hydroxypimeloyl-CoA <=> 3-Oxopimeloyl-CoA. 3-Hydroxypimeloyl-CoA + NAD+ <=> 3-Oxopimeloyl-CoA + NADH + H+ (R05305, EC 1.1.1.35). Catalysed by 3-hydroxyacyl-CoA dehydrogenase / enoyl-CoA hydratase / 3-hydroxybutyryl-CoA epimerase: FE795_16810; 3-hydroxyacyl-CoA dehydrogenase: FE795_15885.
* 3-Oxopimeloyl-CoA <=> Glutaryl-CoA. 3-Oxopimeloyl-CoA + CoA <=> Glutaryl-CoA + Acetyl-CoA (R05586, EC 2.3.1.16). Catalysed by acetyl-CoA acyltransferase: FE795_15880.
* Xanthine <=> Urate. Xanthine + NAD+ + H2O <=> Urate + NADH + H+ (R02103, EC 1.17.1.4). Catalysed by xanthine dehydrogenase small subunit: xdhA (FE795_10695); xanthine dehydrogenase large subunit: xdhB (FE795_10700).
* 5-Hydroxyisourate <=> 5-Hydroxy-2-oxo-4-ureido-2,5-dihydro-1H-imidazole-5-carboxylate. 5-Hydroxyisourate + H2O <=> 5-Hydroxy-2-oxo-4-ureido-2,5-dihydro-1H-imidazole-5-carboxylate (R06601, EC 3.5.2.17). Catalysed by 5-hydroxyisourate hydrolase: uraH (FE795_10865).
* (S)-Allantoin <=> Allantoate. (S)-Allantoin + H2O <=> Allantoate (R02425, EC 3.5.2.5). Catalysed by allantoinase: FE795_01555; allantoinase: puuE (FE795_10855).
* Ammonia <=> L-Glutamine. ATP + L-Glutamate + Ammonia <=> ADP + Orthophosphate + L-Glutamine (R00253, EC 6.3.1.2). Catalysed by glutamine synthetase: glnA (FE795_08655).
* (S)-Ureidoglycine <=> (S)-Ureidoglycolate. (S)-Ureidoglycine + H2O <=> (S)-Ureidoglycolate + Ammonia (R05554, EC 3.5.3.26). Catalysed by (S)-ureidoglycine aminohydrolase: FE795_02470.
* Sulfate <=> Adenylyl sulfate. ADP + Sulfate <=> Orthophosphate + Adenylyl sulfate (R00530, EC 2.7.7.5). Catalysed by sulfate adenylyltransferase (ADP) / ATP adenylyltransferase: FE795_01800.
* Sulfite <=> Sulfate. Sulfite + Oxygen + H2O <=> Sulfate + Hydrogen peroxide (R00533, EC 1.8.3.1). Catalysed by sulfite oxidase: FE795_06960.
* Hydrogen sulfide <=> Polysulfide. n Hydrogen sulfide + n Quinone <=> Polysulfide + n Hydroquinone (R10152, EC 1.8.5.4). Catalysed by sulfide:quinone oxidoreductase: FE795_05270.
* 3-Oxoadipate <=> 3-Oxoadipyl-CoA. Succinyl-CoA + 3-Oxoadipate <=> Succinate + 3-Oxoadipyl-CoA (R02990, EC 2.8.3.6). Catalysed by 3-oxoadipate CoA-transferase, alpha subunit: FE795_07455; 3-oxoadipate CoA-transferase, beta subunit: FE795_07460.
* Anthranilate <=> Anthraniloyl-CoA. ATP + Anthranilate + CoA <=> AMP + Diphosphate + Anthraniloyl-CoA (R00982, EC 6.2.1.32). Catalysed by 2-aminobenzoate-CoA ligase: FE795_14545.
* Anthraniloyl-CoA <=> 2-Amino-5-oxocyclohex-1-enecarbonyl-CoA. Anthraniloyl-CoA + Oxygen + 2 NADH + 2 H+ <=> 2-Amino-5-oxocyclohex-1-enecarbonyl-CoA + H2O + 2 NAD+ (R03998, EC 1.14.13.40). Catalysed by anthraniloyl-CoA monooxygenase: FE795_00230.
* Anthraniloyl-CoA <=> 2-Amino-5-oxocyclohex-1-enecarbonyl-CoA. Anthraniloyl-CoA + Oxygen + 2 NADPH + 2 H+ <=> 2-Amino-5-oxocyclohex-1-enecarbonyl-CoA + H2O + 2 NADP+ (R03999, EC 1.14.13.40). Catalysed by anthraniloyl-CoA monooxygenase: FE795_00230.
* Thiosulfate <=> Sulfite. Thiosulfate + Cyanide ion <=> Sulfite + Thiocyanate (R01931, EC 2.8.1.1). Catalysed by thiosulfate/3-mercaptopyruvate sulfurtransferase: FE795_05320, FE795_13385.
* Thiosulfate <=> Tetrathionate. Tetrathionate + 2 e- <=> 2 Thiosulfate (R10150). Catalysed by tetrathionate reductase subunit A: ttrA (FE795_08560); tetrathionate reductase subunit B: FE795_08570; tetrathionate reductase subunit C: nrfD (FE795_08565).
* D-Glucose 1-phosphate <=> UDP-glucose. UTP + D-Glucose 1-phosphate <=> Diphosphate + UDP-glucose (R00289, EC 2.7.7.9). Catalysed by UTP--glucose-1-phosphate uridylyltransferase: galU (FE795_01135).
* O-Phospho-L-serine <=> L-Serine. O-Phospho-L-serine + H2O <=> L-Serine + Orthophosphate (R00582, EC 3.1.3.3). Catalysed by phosphoserine phosphatase: serB (FE795_12310).
* (R)-Lactate <=> Pyruvate. (R)-Lactate + NAD+ <=> Pyruvate + NADH + H+ (R00704, EC 1.1.1.28). Catalysed by D-lactate dehydrogenase (quinone): dld (FE795_02190).
* Ethanol <=> Acetaldehyde. Ethanol + NAD+ <=> Acetaldehyde + NADH + H+ (R00754, EC 1.1.1.1). Catalysed by S-(hydroxymethyl)glutathione dehydrogenase / alcohol dehydrogenase: FE795_16305; alcohol dehydrogenase: FE795_04790.
* D-Fructose 1-phosphate <=> Glycerone phosphate. D-Fructose 1-phosphate <=> Glycerone phosphate + D-Glyceraldehyde (R02568, EC 4.1.2.13). Catalysed by fructose-bisphosphate aldolase, class II: FE795_03440.
* D-Glucose 1-phosphate <=> alpha-D-Glucose 6-phosphate (R00959, EC 5.4.2.2). Catalysed by phosphomannomutase / phosphoglucomutase: FE795_02685.
* Butanal <=> Butanoyl-CoA. Butanal + CoA + NAD+ <=> Butanoyl-CoA + NADH + H+ (R01172, EC 1.2.1.10). Catalysed by acetaldehyde dehydrogenase: FE795_12910.
* Benzoyl phosphate <=> Benzoate. Benzoyl phosphate + H2O <=> Benzoate + Orthophosphate (R01421, EC 3.6.1.7). Catalysed by acylphosphatase: FE795_00945.
* Pyridoxamine <=> Pyridoxal. Pyridoxamine + H2O + Oxygen <=> Pyridoxal + Ammonia + Hydrogen peroxide (R01710, EC 1.4.3.5). Catalysed by pyridoxamine 5'-phosphate oxidase: pdxH (FE795_03510).
* Pyridoxine <=> Pyridoxal. Pyridoxine + Oxygen <=> Pyridoxal + Hydrogen peroxide (R01711, EC 1.4.3.5). Catalysed by pyridoxamine 5'-phosphate oxidase: pdxH.
* L-Homoserine <=> O-Phospho-L-homoserine. ATP + L-Homoserine <=> ADP + O-Phospho-L-homoserine (R01771, EC 2.7.1.39). Catalysed by homoserine kinase type II: FE795_10145.
* O-Phospho-L-homoserine <=> L-Threonine. O-Phospho-L-homoserine + H2O <=> L-Threonine + Orthophosphate (R01466, EC 4.2.3.1). Catalysed by threonine synthase: FE795_05405.
* L-Homoserine <=> L-Aspartate 4-semialdehyde. L-Homoserine + NAD+ <=> L-Aspartate 4-semialdehyde + NADH + H+ (R01773, EC 1.1.1.3). Catalysed by homoserine dehydrogenase: FE795_05400.
* L-Homoserine <=> L-Aspartate 4-semialdehyde. L-Homoserine + NADP+ <=> L-Aspartate 4-semialdehyde + NADPH + H+ (R01775, EC 1.1.1.3). Catalysed by homoserine dehydrogenase: FE795_05400.
* L-Homoserine <=> O-Succinyl-L-homoserine. Succinyl-CoA + L-Homoserine <=> CoA + O-Succinyl-L-homoserine (R01777, EC 2.3.1.46). Catalysed by homoserine O-acetyltransferase/O-succinyltransferase: FE795_01760.
* L-Rhamnonate <=> 2-Dehydro-3-deoxy-L-rhamnonate. L-Rhamnonate <=> 2-Dehydro-3-deoxy-L-rhamnonate + H2O (R03774, EC 4.2.1.90). Catalysed by L-rhamnonate dehydratase: FE795_02305.
* (4R,7R)-4-Isopropenyl-7-methyl-2-oxo-oxepanone <=> (3R)-6-Hydroxy-3-isopropenyl-heptanoate. (4R,7R)-4-Isopropenyl-7-methyl-2-oxo-oxepanone + H2O <=> (3R)-6-Hydroxy-3-isopropenyl-heptanoate (R06390, EC 3.1.1.83). Catalysed by epsilon-lactone hydrolase: FE795_11550.
* epsilon-Caprolactone <=> 6-Hydroxyhexanoic acid. epsilon-Caprolactone + H2O <=> 6-Hydroxyhexanoic acid (R03751, EC 3.1.1.83). Catalysed by epsilon-lactone hydrolase: FE795_11550.
* N-Succinyl-LL-2,6-diaminoheptanedioate <=> LL-2,6-Diaminoheptanedioate. N-Succinyl-LL-2,6-diaminoheptanedioate + H2O <=> Succinate + LL-2,6-Diaminoheptanedioate (R02734, EC 3.5.1.18). Catalysed by succinyl-diaminopimelate desuccinylase: dapE (FE795_06990).
* LL-2,6-Diaminoheptanedioate <=> meso-2,6-Diaminoheptanedioate (R02735, EC 5.1.1.7). Catalysed by diaminopimelate epimerase: dapF (FE795_01920).
* meso-2,6-Diaminoheptanedioate <=> L-Lysine. meso-2,6-Diaminoheptanedioate <=> L-Lysine + CO2 (R00451, EC 4.1.1.20). Catalysed by diaminopimelate decarboxylase: lysA (FE795_16585).
* 4-Hydroxy-3-methoxy-benzaldehyde <=> Vanillate. 4-Hydroxy-3-methoxy-benzaldehyde + NAD+ + H2O <=> Vanillate + NADH + H+ (R05699, EC 1.2.1.67). Catalysed by vanillin dehydrogenase: FE795_05630.
* L-Fuculose 1-phosphate <=> (S)-Lactaldehyde + Glycerone phosphate. L-Fuculose 1-phosphate <=> Glycerone phosphate + (S)-Lactaldehyde (R02262, EC 4.1.2.17). Catalysed by L-fuculose-phosphate aldolase: FE795_02445, FE795_15585.
* 3-Hydroxy-3-(4-methylpent-3-en-1-yl)glutaryl-CoA <=> 7-Methyl-3-oxo-6-octenoyl-CoA. 3-Hydroxy-3-(4-methylpent-3-en-1-yl)glutaryl-CoA <=> 7-Methyl-3-oxo-6-octenoyl-CoA + Acetate (R08090, EC 4.1.3.4). Catalysed by hydroxymethylglutaryl-CoA lyase: FE795_00715, FE795_01060.
* 7-Methyl-3-oxo-6-octenoyl-CoA <=> 5-Methylhex-4-enoyl-CoA + Acetyl-CoA. 7-Methyl-3-oxo-6-octenoyl-CoA + CoA <=> 5-Methylhex-4-enoyl-CoA + Acetyl-CoA (R08091, EC 2.3.1.16). Catalysed by acetyl-CoA acyltransferase: FE795_15880.
* (2E)-5-Methylhexa-2,4-dienoyl-CoA <=> 3-Hydroxy-5-methylhex-4-enoyl-CoA. (2E)-5-Methylhexa-2,4-dienoyl-CoA + H2O <=> 3-Hydroxy-5-methylhex-4-enoyl-CoA (R08093, EC 4.2.1.17). Catalysed by enoyl-CoA hydratase: FE795_15435; 3-hydroxyacyl-CoA dehydrogenase / enoyl-CoA hydratase / 3-hydroxybutyryl-CoA epimerase: FE795_16810.
* 3-Hydroxy-5-methylhex-4-enoyl-CoA <=> 5-Methyl-3-oxo-4-hexenoyl-CoA. 3-Hydroxy-5-methylhex-4-enoyl-CoA + NAD+ <=> 5-Methyl-3-oxo-4-hexenoyl-CoA + NADH + H+ (R08094, EC 1.1.1.35). Catalysed by 3-hydroxyacyl-CoA dehydrogenase / enoyl-CoA hydratase / 3-hydroxybutyryl-CoA epimerase: FE795_16810.
* 5-Methyl-3-oxo-4-hexenoyl-CoA <=> 3-Methylcrotonyl-CoA. 5-Methyl-3-oxo-4-hexenoyl-CoA + CoA <=> 3-Methylcrotonyl-CoA + Acetyl-CoA (R08095, EC 2.3.1.16). Catalysed by acetyl-CoA acyltransferase: FE795_15880.
* (S)-4-Hydroxymandelate <=> 4-Hydroxyphenylglyoxylate. (S)-4-Hydroxymandelate + Acceptor <=> 4-Hydroxyphenylglyoxylate + Reduced acceptor (R04160, EC 1.1.99.31). Catalysed by (S)-mandelate dehydrogenase: FE795_16070.
* O-Phospho-L-serine <=> 3-Phosphonooxypyruvate. O-Phospho-L-serine + 2-Oxoglutarate <=> 3-Phosphonooxypyruvate + L-Glutamate (R04173, EC 2.6.1.52). Catalysed by phosphoserine aminotransferase: serC (FE795_11260), serC (FE795_13010).
* 2,3,4,5-Tetrahydrodipicolinate <=> (2S,4S)-4-Hydroxy-2,3,4,5-tetrahydrodipicolinate. 2,3,4,5-Tetrahydrodipicolinate + NAD+ + H2O <=> (2S,4S)-4-Hydroxy-2,3,4,5-tetrahydrodipicolinate + NADH + H+ (R04198, EC 1.17.1.8). Catalysed by 4-hydroxy-tetrahydrodipicolinate reductase: dapB (FE795_12750).
* 2,3,4,5-Tetrahydrodipicolinate <=> (2S,4S)-4-Hydroxy-2,3,4,5-tetrahydrodipicolinate. 2,3,4,5-Tetrahydrodipicolinate + NADP+ + H2O <=> (2S,4S)-4-Hydroxy-2,3,4,5-tetrahydrodipicolinate + NADPH + H+ (R04199, EC 1.17.1.8). Catalysed by 4-hydroxy-tetrahydrodipicolinate reductase: dapB.
* 3-Chloro-cis,cis-muconate <=> Protoanemonin. 3-Chloro-cis,cis-muconate <=> Protoanemonin + Hydrochloric acid + CO2 (R05390, EC 5.5.1.1). Catalysed by muconate cycloisomerase: FE795_07445.
* Protoanemonin <=> cis-Acetylacrylate. Protoanemonin + H2O <=> cis-Acetylacrylate (R05510, EC 3.1.1.45). Catalysed by carboxymethylenebutenolidase: FE795_10630.
* 2,3,4,5-Tetrahydrodipicolinate <=> N-Succinyl-2-L-amino-6-oxoheptanedioate. Succinyl-CoA + 2,3,4,5-Tetrahydrodipicolinate + H2O <=> CoA + N-Succinyl-2-L-amino-6-oxoheptanedioate (R04365, EC 2.3.1.117). Catalysed by 2,3,4,5-tetrahydropyridine-2,6-dicarboxylate N-succinyltransferase: dapD (FE795_06995).
* N-Succinyl-LL-2,6-diaminoheptanedioate <=> N-Succinyl-2-L-amino-6-oxoheptanedioate. N-Succinyl-LL-2,6-diaminoheptanedioate + 2-Oxoglutarate <=> N-Succinyl-2-L-amino-6-oxoheptanedioate + L-Glutamate (R04475, EC 2.6.1.17). Catalysed by acetylornithine/N-succinyldiaminopimelate aminotransferase: FE795_00385.
* cis-4-Carboxymethylenebut-2-en-4-olide <=> 2-Maleylacetate. cis-4-Carboxymethylenebut-2-en-4-olide + H2O <=> 2-Maleylacetate (R03893, EC 3.1.1.45). Catalysed by carboxymethylenebutenolidase: FE795_10630.
* Chloroacetaldehyde <=> Chloroacetic acid. Chloroacetaldehyde + NAD+ + H2O <=> Chloroacetic acid + NADH + H+ (R05286, EC 1.2.1.3). Catalysed by aldehyde dehydrogenase (NAD+): FE795_03425.
* 4-Methylmuconolactone <=> 3-Methyl-cis,cis-hexadienedioate (R05300, EC 5.5.1.1). Catalysed by muconate cycloisomerase: FE795_07445.
* trans-3-Chloro-2-propene-1-ol <=> trans-3-Chloroallyl aldehyde. trans-3-Chloro-2-propene-1-ol + NAD+ <=> trans-3-Chloroallyl aldehyde + NADH + H+ (R05233, EC 1.1.1.1). Catalysed by S-(hydroxymethyl)glutathione dehydrogenase / alcohol dehydrogenase: FE795_16305; alcohol dehydrogenase: FE795_04790.
* trans-3-Chloroallyl aldehyde <=> trans-3-Chloroacrylic acid. trans-3-Chloroallyl aldehyde + H2O <=> trans-3-Chloroacrylic acid + 2 H+ (R05237, EC 1.2.1.3). Catalysed by aldehyde dehydrogenase (NAD+): FE795_03425.
* cis-3-Chloro-2-propene-1-ol <=> cis-3-Chloroallyl aldehyde. cis-3-Chloro-2-propene-1-ol + NAD+ <=> cis-3-Chloroallyl aldehyde + NADH + H+ (R05234, EC 1.1.1.1). Catalysed by S-(hydroxymethyl)glutathione dehydrogenase / alcohol dehydrogenase: FE795_16305; alcohol dehydrogenase: FE795_04790.
* cis-3-Chloroallyl aldehyde <=> cis-3-Chloroacrylic acid. cis-3-Chloroallyl aldehyde + H2O <=> cis-3-Chloroacrylic acid + 2 H+ (R05238, EC 1.2.1.3). Catalysed by aldehyde dehydrogenase (NAD+): FE795_03425.
* Phenylacetaldehyde <=> Phenylacetic acid. Phenylacetaldehyde + NAD+ + H2O <=> Phenylacetic acid + NADH + H+ (R02536, EC 1.2.1.39). Catalysed by phenylacetaldehyde dehydrogenase: FE795_01620.
* Benzoylacetyl-CoA <=> Benzoyl-CoA. Benzoylacetyl-CoA + CoA <=> Benzoyl-CoA + Acetyl-CoA (R05506, EC 2.3.1.16). Catalysed by acetyl-CoA acyltransferase: FE795_15880.
* 3-(2,3-Dihydroxyphenyl)propanoate <=> 2-Hydroxy-6-oxonona-2,4-diene-1,9-dioate. 3-(2,3-Dihydroxyphenyl)propanoate + Oxygen <=> 2-Hydroxy-6-oxonona-2,4-diene-1,9-dioate (R04376, EC 1.13.11.16). Catalysed by 2,3-dihydroxyphenylpropionate 1,2-dioxygenase: FE795_12895.
* 3-(3-Hydroxyphenyl)propanoic acid <=> 3-(2,3-Dihydroxyphenyl)propanoate. 3-(3-Hydroxyphenyl)propanoic acid + Oxygen + NADH + H+ <=> 3-(2,3-Dihydroxyphenyl)propanoate + H2O + NAD+ (R06786, EC 1.14.13.127). Catalysed by 3-(3-hydroxy-phenyl)propionate hydroxylase: FE795_02715.
* Phenylpropanoate <=> cis-3-(Carboxy-ethyl)-3,5-cyclo-hexadiene-1,2-diol. Phenylpropanoate + Oxygen + NADH + H+ <=> cis-3-(Carboxy-ethyl)-3,5-cyclo-hexadiene-1,2-diol + NAD+ (R06782, EC 1.14.12.19). Catalysed by 3-phenylpropionate/trans-cinnamate dioxygenase ferredoxin reductase component: FE795_12890, FE795_13980; 3-phenylpropionate/trans-cinnamate dioxygenase subunit alpha: FE795_12870; 3-phenylpropionate/trans-cinnamate dioxygenase subunit beta: FE795_12875; 3-phenylpropionate/trans-cinnamate dioxygenase ferredoxin component: FE795_12880, FE795_13975.
* cis-3-(Carboxy-ethyl)-3,5-cyclo-hexadiene-1,2-diol <=> 3-(2,3-Dihydroxyphenyl)propanoate. cis-3-(Carboxy-ethyl)-3,5-cyclo-hexadiene-1,2-diol + NAD+ <=> 3-(2,3-Dihydroxyphenyl)propanoate + NADH + H+ (R06784, EC 1.3.1.87). Catalysed by 2,3-dihydroxy-2,3-dihydrophenylpropionate dehydrogenase: hcaB.
* 4-Chlorocatechol <=> 3-Chloro-cis,cis-muconate. 4-Chlorocatechol + Oxygen <=> 3-Chloro-cis,cis-muconate (R04258, EC 1.13.11.1). Catalysed by catechol 1,2-dioxygenase: catA.
* cis-2-Chloro-4-carboxymethylenebut-2-en-1,4-olide <=> 2-Chloromaleylacetate. cis-2-Chloro-4-carboxymethylenebut-2-en-1,4-olide + H2O <=> 2-Chloromaleylacetate (R05511, EC 3.1.1.45). Catalysed by carboxymethylenebutenolidase: FE795_10630.
* trans-4-Carboxymethylenebut-2-en-4-olide <=> 2-Maleylacetate. trans-4-Carboxymethylenebut-2-en-4-olide + H2O <=> 2-Maleylacetate (R06838, EC 3.1.1.45). Catalysed by carboxymethylenebutenolidase: FE795_10630.
* (4S,7R)-4-Isopropenyl-7-methyl-2-oxo-oxepanone <=> (3S)-6-Hydroxy-3-isopropenyl-heptanoate. (4S,7R)-4-Isopropenyl-7-methyl-2-oxo-oxepanone + H2O <=> (3S)-6-Hydroxy-3-isopropenyl-heptanoate (R06392, EC 3.1.1.83). Catalysed by epsilon-lactone hydrolase: FE795_11550.
* 2,5-Dichloro-carboxymethylenebut-2-en-4-olide <=> 2,5-Dichloro-4-oxohex-2-enedioate. 2,5-Dichloro-carboxymethylenebut-2-en-4-olide + H2O <=> 2,5-Dichloro-4-oxohex-2-enedioate (R06835, EC 3.1.1.45). Catalysed by carboxymethylenebutenolidase: FE795_10630.
* 4-Hydroxyphenacyl alcohol <=> 4-Hydroxybenzoate. 4-Hydroxyphenacyl alcohol + Oxygen <=> 4-Hydroxybenzoate + Formate (R01305, EC 1.13.11.41). Catalysed by 2,4'-dihydroxyacetophenone dioxygenase: FE795_00480.
* 1-Hydroxymethylnaphthalene <=> 1-Naphthaldehyde. 1-Hydroxymethylnaphthalene + NAD+ <=> 1-Naphthaldehyde + NADH + H+ (R06917, EC 1.1.1.1). Catalysed by S-(hydroxymethyl)glutathione dehydrogenase / alcohol dehydrogenase: FE795_16305; alcohol dehydrogenase: FE795_04790.
* (2-Naphthyl)methanol <=> 2-Naphthaldehyde. (2-Naphthyl)methanol + NAD+ <=> 2-Naphthaldehyde + NADH + H+ (R06927, EC 1.1.1.1). Catalysed by S-(hydroxymethyl)glutathione dehydrogenase / alcohol dehydrogenase: FE795_16305; alcohol dehydrogenase: FE795_04790.
* Phenylacetonitrile <=> Phenylacetic acid. Phenylacetonitrile + 2 H2O <=> Phenylacetic acid + Ammonia (R07855, EC 3.5.5.1). Catalysed by nitrilase: FE795_00245, FE795_15545.
* (S)-Mandelate <=> alpha-Oxo-benzeneacetic acid. (S)-Mandelate + FMN <=> alpha-Oxo-benzeneacetic acid + Reduced FMN (R07664, EC 1.1.99.31). Catalysed by (S)-mandelate dehydrogenase: FE795_16070.
* Benzonitrile <=> Benzoate. Benzonitrile + 2 H2O <=> Benzoate + Ammonia (R05591, EC 3.5.5.1). Catalysed by nitrilase: FE795_00245, FE795_15545.
* 2-Fluorobenzoate <=> 2-Fluorocyclohexadiene-cis,cis-1,2-diol-1-carboxylate. 2-Fluorobenzoate + NADH + H+ + Oxygen <=> 2-Fluorocyclohexadiene-cis,cis-1,2-diol-1-carboxylate + NAD+ (R08100, EC 1.14.12.10). Catalysed by benzoate/toluate 1,2-dioxygenase subunit alpha: FE795_07775; benzoate/toluate 1,2-dioxygenase subunit beta: benB; benzoate/toluate 1,2-dioxygenase reductase component: FE795_07785.
* 2-Fluorobenzoate <=> 6-Fluorocyclohexadiene-cis,cis-1,2-diol-1-carboxylate. 2-Fluorobenzoate + NADH + H+ + Oxygen <=> 6-Fluorocyclohexadiene-cis,cis-1,2-diol-1-carboxylate + NAD+ (R08101, EC 1.14.12.10). Catalysed by benzoate/toluate 1,2-dioxygenase subunit alpha: FE795_07775; benzoate/toluate 1,2-dioxygenase subunit beta: benB; benzoate/toluate 1,2-dioxygenase reductase component: FE795_07785.
* 3-Fluorocatechol <=> 2-Fluoro-cis,cis-muconate. 3-Fluorocatechol + Oxygen <=> 2-Fluoro-cis,cis-muconate (R08114, EC 1.13.11.1). Catalysed by catechol 1,2-dioxygenase: catA.
* 5-Fluoromuconolactone <=> 2-Maleylacetate. 5-Fluoromuconolactone + H2O <=> 2-Maleylacetate + Hydrofluoric acid (R08120, EC 3.1.1.45). Catalysed by carboxymethylenebutenolidase: FE795_10630.
* 4-Fluorocatechol <=> 3-Fluoro-cis,cis-muconate. 4-Fluorocatechol + Oxygen <=> 3-Fluoro-cis,cis-muconate (R08115, EC 1.13.11.1). Catalysed by catechol 1,2-dioxygenase: catA.
* 3-Fluoro-cis,cis-muconate <=> 4-Fluoromuconolactone (R08116, EC 5.5.1.1). Catalysed by muconate cycloisomerase: FE795_07445.
* 4-Fluoromuconolactone <=> 2-Maleylacetate. 4-Fluoromuconolactone + H2O <=> 2-Maleylacetate + Hydrofluoric acid (R08121, EC 3.1.1.45). Catalysed by carboxymethylenebutenolidase: FE795_10630.
* 3-Fluorobenzoate <=> 3-Fluorocyclohexadiene-cis,cis-1,2-diol-1-carboxylate. 3-Fluorobenzoate + NADH + Oxygen + H+ <=> 3-Fluorocyclohexadiene-cis,cis-1,2-diol-1-carboxylate + NAD+ (R08108, EC 1.14.12.10). Catalysed by benzoate/toluate 1,2-dioxygenase subunit alpha: FE795_07775; benzoate/toluate 1,2-dioxygenase subunit beta: benB; benzoate/toluate 1,2-dioxygenase reductase component: FE795_07785.
* 3-Fluorocyclohexadiene-cis,cis-1,2-diol-1-carboxylate <=> 3-Fluorocatechol. 3-Fluorocyclohexadiene-cis,cis-1,2-diol-1-carboxylate + NAD+ <=> 3-Fluorocatechol + NADH + CO2 + H+ (R08111, EC 1.3.1.25). Catalysed by dihydroxycyclohexadiene carboxylate dehydrogenase: FE795_07790.
* 3-Fluorobenzoate <=> 5-Fluorocyclohexadiene-cis,cis-1,2-diol-1-carboxylate. 3-Fluorobenzoate + NADH + H+ + Oxygen <=> 5-Fluorocyclohexadiene-cis,cis-1,2-diol-1-carboxylate + NAD+ (R08109, EC 1.14.12.10). Catalysed by benzoate/toluate 1,2-dioxygenase subunit alpha: FE795_07775; benzoate/toluate 1,2-dioxygenase subunit beta: benB; benzoate/toluate 1,2-dioxygenase reductase component: FE795_07785.
* 5-Fluorocyclohexadiene-cis,cis-1,2-diol-1-carboxylate <=> 4-Fluorocatechol. 5-Fluorocyclohexadiene-cis,cis-1,2-diol-1-carboxylate + NAD+ <=> 4-Fluorocatechol + NADH + CO2 + H+ (R08112, EC 1.3.1.25). Catalysed by dihydroxycyclohexadiene carboxylate dehydrogenase: FE795_07790.
* 4-Fluorobenzoate <=> 4-Fluorocyclohexadiene-cis,cis-1,2-diol-1-carboxylate. 4-Fluorobenzoate + NADH + H+ + Oxygen <=> 4-Fluorocyclohexadiene-cis,cis-1,2-diol-1-carboxylate + NAD+ (R08110, EC 1.14.12.10). Catalysed by benzoate/toluate 1,2-dioxygenase subunit alpha: FE795_07775; benzoate/toluate 1,2-dioxygenase subunit beta: benB; benzoate/toluate 1,2-dioxygenase reductase component: FE795_07785.
* 4-Fluorocyclohexadiene-cis,cis-1,2-diol-1-carboxylate <=> 4-Fluorocatechol. 4-Fluorocyclohexadiene-cis,cis-1,2-diol-1-carboxylate + NAD+ <=> 4-Fluorocatechol + NADH + CO2 + H+ (R08113, EC 1.3.1.25). Catalysed by dihydroxycyclohexadiene carboxylate dehydrogenase: FE795_07790.
* Tetrachlorocatechol <=> Tetrachloro-cis,cis-muconate. Tetrachlorocatechol + Oxygen <=> Tetrachloro-cis,cis-muconate (R09134, EC 1.13.11.1). Catalysed by catechol 1,2-dioxygenase: catA.
* 2,3,5-Trichlorodienelactone <=> 2,3,5-Trichloromaleylacetate. 2,3,5-Trichlorodienelactone + H2O <=> 2,3,5-Trichloromaleylacetate (R09136, EC 3.1.1.45). Catalysed by carboxymethylenebutenolidase: FE795_10630.
* 3-Chloro-2-methyldienelactone <=> 3-Chloro-2-methylmaleylacetate. 3-Chloro-2-methyldienelactone + H2O <=> 3-Chloro-2-methylmaleylacetate (R09220, EC 3.1.1.45). Catalysed by carboxymethylenebutenolidase: FE795_10630.
* 2-Chloro-5-methyl-cis-dienelactone <=> 2-Chloro-5-methylmaleylacetate. 2-Chloro-5-methyl-cis-dienelactone + H2O <=> 2-Chloro-5-methylmaleylacetate (R09222, EC 3.1.1.45). Catalysed by carboxymethylenebutenolidase: FE795_10630.
* Methanesulfonic acid <=> Sulfite. Methanesulfonic acid + Reduced FMN + Oxygen <=> FMN + Sulfite + H2O + Formaldehyde (R10206, EC 1.14.14.34, 1.14.14.5). Catalysed by FMN reductase: msuE (FE795_00475); alkanesulfonate monooxygenase: ssuD (FE795_00470).
* 3,24-Dioxocholest-4-en-26-oyl-CoA <=> 3-Oxochol-4-en-24-oyl-CoA. 3,24-Dioxocholest-4-en-26-oyl-CoA + CoA <=> 3-Oxochol-4-en-24-oyl-CoA + Propanoyl-CoA (R13467, EC 2.3.1.16). Catalysed by acetyl-CoA acyltransferase: FE795_15880.
* 3,22-Dioxochol-4-en-24-oyl-CoA <=> 3-Oxopregnene-20-carboxyl-CoA. 3,22-Dioxochol-4-en-24-oyl-CoA + CoA <=> 3-Oxopregnene-20-carboxyl-CoA + Acetyl-CoA (R13471, EC 2.3.1.16). Catalysed by acetyl-CoA acyltransferase: FE795_15880.
* 3-[(3aS,4S,5R,7aS)-5-Hydroxy-7a-methyl-1-oxooctahydro-1H-inden-4-yl]-3-oxopropanoyl-CoA <=> (3aS,4S,5R,7aS)-5-Hydroxy-7a-methyl-1-oxooctahydro-1H-indene-4-carboxyl-CoA + Acetyl-CoA. 3-[(3aS,4S,5R,7aS)-5-Hydroxy-7a-methyl-1-oxooctahydro-1H-inden-4-yl]-3-oxopropanoyl-CoA + CoA <=> (3aS,4S,5R,7aS)-5-Hydroxy-7a-methyl-1-oxooctahydro-1H-indene-4-carboxyl-CoA + Acetyl-CoA (R13479, EC 2.3.1.16). Catalysed by acetyl-CoA acyltransferase: FE795_15880.
* 9-Carboxy-6-methyl-3,7-dioxononanoyl-CoA <=> 7-Carboxy-4-methyl-5-oxoheptanoyl-CoA. 9-Carboxy-6-methyl-3,7-dioxononanoyl-CoA + CoA <=> 7-Carboxy-4-methyl-5-oxoheptanoyl-CoA + Acetyl-CoA (R13483, EC 2.3.1.16). Catalysed by acetyl-CoA acyltransferase: FE795_15880.

[Other genes on the map]
* prpB (FE795_04830): methylisocitrate lyase [K03417; EC 4.1.3.30]

This pathway is Microbial metabolism in diverse environments - Alcaligenes ammonioxydans.
KEGG pathway aamm01120

[Modules complete in this genome]
* Ectoine biosynthesis, aspartate => ectoine (M00033)
* Pentose phosphate pathway, non-oxidative phase, fructose-6P => ribose-5P (M00007)
* Trans-cinnamate degradation, trans-cinnamate => acetyl-CoA (M00545)
* Benzene degradation, benzene => catechol (M00548)
* Benzoate degradation, benzoate => catechol / methylbenzoate => methylcatechol (M00551)
* Nicotinate degradation, nicotinate => fumarate (M00622)
* Catechol ortho-cleavage, catechol => 3-oxoadipate (M00568)
* Phosphate acetyltransferase-acetate kinase pathway, acetyl-CoA => acetate (M00579)
* CAM (Crassulacean acid metabolism), dark (M00168)
* Sulfide oxidation, sulfide => sulfur (M00985)
